Biosynthesis of nucleotide sugars - Perca fluviatilis (European perch)
KEGG pathway pflt01250
Organism: Perca fluviatilis (European perch) (Eukaryotes > Animals > Fishes > other Teleostei)
The steps and any description are KEGG's general ones. This genome's genes are matched to them by orthology.
Only part of this genome's gene assignments is listed here.
Class: Pathway map

UDP-Glc biosynthesis, Glc => UDP-Glc (module M00549, complete in this genome):
Step 1: alpha-D-Glucose => alpha-D-Glucose 6-phosphate. ATP + alpha-D-Glucose <=> ADP + alpha-D-Glucose 6-phosphate (R01786, EC 2.7.1.2). Catalysed by glucokinase: gck (120560735).
Step 2: alpha-D-Glucose 6-phosphate => D-Glucose 1-phosphate. D-Glucose 1-phosphate <=> alpha-D-Glucose 6-phosphate (R00959, EC 5.4.2.2). Catalysed by phosphoglucomutase: pgm1 (120565801), 120567626.
Step 3: D-Glucose 1-phosphate => UDP-glucose. Reaction R00289.

CMP-Neu5Ac/Neu5Gc biosynthesis, animals, UDP-GlcNAc => CMP-Neu5Ac => CMP-Neu5Gc (module M00955, partly present):
Step 1: UDP-N-acetyl-alpha-D-glucosamine => N-Acetyl-D-mannosamine. UDP-N-acetyl-alpha-D-glucosamine + H2O <=> N-Acetyl-D-mannosamine + UDP (R00414, EC 3.2.1.183). Catalysed by bifunctional UDP-N-acetylglucosamine 2-epimerase / N-acetylmannosamine kinase: gne (120557024).
Step 2: N-Acetyl-D-mannosamine => N-Acetyl-D-mannosamine 6-phosphate. ATP + N-Acetyl-D-mannosamine <=> ADP + N-Acetyl-D-mannosamine 6-phosphate (R02705, EC 2.7.1.60). Catalysed by bifunctional UDP-N-acetylglucosamine 2-epimerase / N-acetylmannosamine kinase: gne.
Step 3: N-Acetyl-D-mannosamine 6-phosphate => N-Acetylneuraminate 9-phosphate. N-Acetylneuraminate 9-phosphate + Orthophosphate <=> N-Acetyl-D-mannosamine 6-phosphate + Phosphoenolpyruvate + H2O (R04435, EC 2.5.1.56, 2.5.1.57). Catalysed by sialic acid synthase: nansa (120564957).
Step 4: N-Acetylneuraminate 9-phosphate => N-Acetylneuraminate. Reaction R01805.
Step 5: N-Acetylneuraminate <=> CMP-N-acetylneuraminate. Reaction R01117.
Step 6: CMP-N-acetylneuraminate <=> CMP-N-glycoloylneuraminate. CMP-N-acetylneuraminate + 2 Ferrocytochrome b5 + Oxygen + 2 H+ <=> CMP-N-glycoloylneuraminate + 2 Ferricytochrome b5 + H2O (R01115, EC 1.14.18.2). Catalysed by CMP-N-acetylneuraminate monooxygenase: cmah (120552981).

UDP-GlcNAc biosynthesis, eukaryotes, Fru-6P => UDP-GlcNAc (module M00892, partly present):
Step 1: D-Fructose 6-phosphate => D-Glucosamine 6-phosphate. L-Glutamine + D-Fructose 6-phosphate <=> L-Glutamate + D-Glucosamine 6-phosphate (R00768, EC 2.6.1.16). Catalysed by glutamine---fructose-6-phosphate transaminase (isomerizing): 120560121, gfpt2 (120566526).
Step 2: D-Glucosamine 6-phosphate => N-Acetyl-D-glucosamine 6-phosphate. Acetyl-CoA + D-Glucosamine 6-phosphate <=> CoA + N-Acetyl-D-glucosamine 6-phosphate (R02058, EC 2.3.1.4). Catalysed by glucosamine-phosphate N-acetyltransferase: gnpnat1 (120556039).
Step 3: N-Acetyl-D-glucosamine 6-phosphate => N-Acetyl-alpha-D-glucosamine 1-phosphate. Reaction R08193.
Step 4: N-Acetyl-alpha-D-glucosamine 1-phosphate => UDP-N-acetyl-alpha-D-glucosamine. UTP + N-Acetyl-alpha-D-glucosamine 1-phosphate <=> Diphosphate + UDP-N-acetyl-alpha-D-glucosamine (R00416, EC 2.7.7.23). Catalysed by UDP-N-acetylglucosamine/UDP-N-acetylgalactosamine diphosphorylase: uap1 (120565028).

Further reactions:
D-Mannose 6-phosphate <=> D-Mannose 1-phosphate (R01818, EC 5.4.2.8). Catalysed by phosphomannomutase: pmm2 (120562113), pmm1 (120575092).
GDP-mannose => GDP-4-dehydro-6-deoxy-D-mannose. GDP-mannose <=> GDP-4-dehydro-6-deoxy-D-mannose + H2O (R00888, EC 4.2.1.47). Catalysed by GDPmannose 4,6-dehydratase: gmds (120565834).
N-Acetyl-alpha-D-galactosamine 1-phosphate => UDP-N-acetyl-D-galactosamine. UTP + N-Acetyl-alpha-D-galactosamine 1-phosphate <=> Diphosphate + UDP-N-acetyl-D-galactosamine (R10183, EC 2.7.7.83). Catalysed by UDP-N-acetylglucosamine/UDP-N-acetylgalactosamine diphosphorylase: uap1.
D-Mannose 6-phosphate => 3-Deoxy-D-glycero-D-galacto-non-2-ulopyranosonate 9-phosphate. Phosphoenolpyruvate + D-Mannose 6-phosphate + H2O <=> 3-Deoxy-D-glycero-D-galacto-non-2-ulopyranosonate 9-phosphate + Orthophosphate (R11439, EC 2.5.1.132). Catalysed by sialic acid synthase: nansa.
UDP-glucose => UDP-glucuronate. UDP-glucose + H2O + 2 NAD+ <=> UDP-glucuronate + 2 NADH + 2 H+ (R00286, EC 1.1.1.22). Catalysed by UDPglucose 6-dehydrogenase: ugdh (120555614).
D-Glucuronate => D-Glucuronate 1-phosphate. ATP + D-Glucuronate <=> ADP + D-Glucuronate 1-phosphate (R01476, EC 2.7.1.43). Catalysed by glucuronokinase: 120548132.
UDP-glucose <=> UDP-alpha-D-galactose (R00291, EC 5.1.3.2). Catalysed by UDP-glucose 4-epimerase: gale (120549043).
N-Acetyl-D-galactosamine => N-Acetyl-alpha-D-galactosamine 1-phosphate. N-Acetyl-D-galactosamine + ATP <=> N-Acetyl-alpha-D-galactosamine 1-phosphate + ADP (R08967, EC 2.7.1.157). Catalysed by N-acetylgalactosamine kinase: galk2 (120564201).

Modules complete in this genome:
UDP-Glc biosynthesis, Glc => UDP-Glc (M00549)
UDP-GlcNAc biosynthesis, GlcNAc => UDP-GlcNAc (M01003)
GDP-Man biosynthesis, Man => GDP-Man (M01015)
GDP-Man biosynthesis, Fru-6P => GDP-Man (M01000)
